SRR22360821_bin.11 (ParkinsonLab/Chicken_microbiome): 2-methylcitrate cycle I
Organism: an organism or community that the file does not name
3 reactions and 1 gene.

- ATP + CoA + Propionate → H+ + PPi + AMP + Propionyl-CoA in the cytosol. Propanoate:CoA ligase (AMP-forming) (EC 6.2.1.17), encoded by k141_83439_3962_2406.
- ATP + Propionate → PPi + Propionyladenylate in the cytosol. ATP:propanoate adenylyltransferase (EC 6.2.1.17), encoded by k141_83439_3962_2406.
- CoA + Propionyladenylate → H+ + AMP + Propionyl-CoA in the cytosol. Propionyladenylate:CoA propionyltransferase (EC 6.2.1.17), encoded by k141_83439_3962_2406.